Pyruvate metabolism - Vibrio cholerae O1 El Tor FJ147
KEGG pathway vcf00620
Organism: Vibrio cholerae O1 El Tor FJ147 (Prokaryotes > Bacteria > other Gammaproteobacteria > Vibrio)
Derived from the reference map by orthology, which does not show that the pathway is active here.
Class: Metabolism > Carbohydrate metabolism

Pyruvate oxidation, pyruvate => acetyl-CoA (module M00307, complete in this genome)
1) Pyruvate + Thiamin diphosphate => 2-(alpha-Hydroxyethyl)thiamine diphosphate. Pyruvate + Thiamin diphosphate <=> 2-(alpha-Hydroxyethyl)thiamine diphosphate + CO2 (R00014, EC 1.2.4.1). Catalysed by pyruvate dehydrogenase E1 component: aceE (IR04_17150).
2) 2-(alpha-Hydroxyethyl)thiamine diphosphate + Enzyme N6-(lipoyl)lysine <=> [Dihydrolipoyllysine-residue acetyltransferase] S-acetyldihydrolipoyllysine + Thiamin diphosphate (R03270, EC 1.2.4.1). Catalysed by pyruvate dehydrogenase E1 component: aceE.
3) [Dihydrolipoyllysine-residue acetyltransferase] S-acetyldihydrolipoyllysine <=> Acetyl-CoA + Enzyme N6-(dihydrolipoyl)lysine. Acetyl-CoA + Enzyme N6-(dihydrolipoyl)lysine <=> CoA + [Dihydrolipoyllysine-residue acetyltransferase] S-acetyldihydrolipoyllysine (R02569, EC 2.3.1.12). Catalysed by pyruvate dehydrogenase E2 component (dihydrolipoyllysine-residue acetyltransferase): aceF (IR04_17145).
Alternative to steps 1-3: Pyruvate => Acetyl-CoA. Pyruvate + CoA + NAD+ <=> Acetyl-CoA + CO2 + NADH + H+ (R00209, EC 1.2.1.104). Catalysed by pyruvate dehydrogenase E1 component: aceE; dihydrolipoyl dehydrogenase: IR04_18270, IR04_17140; pyruvate dehydrogenase E2 component (dihydrolipoyllysine-residue acetyltransferase): aceF. Alternatively: 2 Reduced ferredoxin + Acetyl-CoA + CO2 + 2 H+ <=> 2 Oxidized ferredoxin + Pyruvate + CoA (R01196, EC 1.2.7.1). Catalysed by pyruvate-ferredoxin/flavodoxin oxidoreductase: IR04_02205. Alternatively: Pyruvate + CoA + Oxidized flavodoxin <=> Acetyl-CoA + CO2 + Reduced flavodoxin (R10866, EC 1.2.8.1). Catalysed by pyruvate-ferredoxin/flavodoxin oxidoreductase: IR04_02205.
4) Enzyme N6-(dihydrolipoyl)lysine <=> Enzyme N6-(lipoyl)lysine. Enzyme N6-(dihydrolipoyl)lysine + NAD+ <=> Enzyme N6-(lipoyl)lysine + NADH + H+ (R07618, EC 1.8.1.4). Catalysed by dihydrolipoyl dehydrogenase: IR04_18270, IR04_17140.

Phosphate acetyltransferase-acetate kinase pathway, acetyl-CoA => acetate (module M00579, complete in this genome)
1) Acetyl-CoA <=> Acetyl phosphate. Acetyl-CoA + Orthophosphate <=> CoA + Acetyl phosphate (R00230, EC 2.3.1.8). Catalysed by phosphate acetyltransferase: IR04_10815.
2) Acetyl phosphate <=> Acetate. ATP + Acetate <=> ADP + Acetyl phosphate (R00315, EC 2.7.2.1). Catalysed by acetate kinase: IR04_10820, IR04_01040.

CAM (Crassulacean acid metabolism), dark (module M00168, complete in this genome)
1) Phosphoenolpyruvate + CO2 => Oxaloacetate. Orthophosphate + Oxaloacetate <=> H2O + Phosphoenolpyruvate + CO2 (R00345, EC 4.1.1.31). Catalysed by phosphoenolpyruvate carboxylase: IR04_18305.
2) Oxaloacetate <=> (S)-Malate. (S)-Malate + NAD+ <=> Oxaloacetate + NADH + H+ (R00342, EC 1.1.1.37). Catalysed by malate dehydrogenase: IR04_07130.

Further reactions
(S)-Malate <=> Pyruvate + CO2. (S)-Malate + NADP+ <=> Pyruvate + CO2 + NADPH + H+ (R00216, EC 1.1.1.40). Catalysed by malate dehydrogenase (oxaloacetate-decarboxylating)(NADP+): IR04_18455.
Pyruvate <=> Phosphoenolpyruvate. ATP + Pyruvate + H2O <=> AMP + Phosphoenolpyruvate + Orthophosphate (R00199, EC 2.7.9.2). Catalysed by pyruvate, water dikinase: IR04_04345.
Phosphoenolpyruvate => Pyruvate. ATP + Pyruvate <=> ADP + Phosphoenolpyruvate (R00200, EC 2.7.1.40). Catalysed by pyruvate kinase: IR04_03035, IR04_15175, IR04_07445.
Acetyl phosphate => Acetate. Acetyl phosphate + H2O <=> Acetate + Orthophosphate (R00317, EC 3.6.1.7). Catalysed by acylphosphatase: IR04_12050.
Acetyl-CoA + Formate <=> Pyruvate. Acetyl-CoA + Formate <=> CoA + Pyruvate (R00212, EC 2.3.1.54). Catalysed by formate C-acetyltransferase: IR04_14495.
Acetate <=> Acetyl adenylate. ATP + Acetate <=> Diphosphate + Acetyl adenylate (R00316, EC 6.2.1.1). Catalysed by acetyl-CoA synthetase: IR04_06385.
Acetyl adenylate <=> Acetyl-CoA. Acetyl adenylate + CoA <=> AMP + Acetyl-CoA (R00236, EC 6.2.1.1). Catalysed by acetyl-CoA synthetase: IR04_06385.
Acetyl-CoA => Acetoacetyl-CoA. 2 Acetyl-CoA <=> CoA + Acetoacetyl-CoA (R00238, EC 2.3.1.9). Catalysed by acetyl-CoA C-acetyltransferase: IR04_02960.
Acetyl-CoA => (S)-Malate. (S)-Malate + CoA <=> Acetyl-CoA + H2O + Glyoxylate (R00472, EC 2.3.3.9). Catalysed by malate synthase: IR04_09080.
(S)-Malate <=> Pyruvate. (S)-Malate + NAD+ <=> Pyruvate + CO2 + NADH + H+ (R00214, EC 1.1.1.38). Catalysed by malate dehydrogenase (oxaloacetate-decarboxylating): IR04_11255.
Acetyl-CoA => Malonyl-CoA. ATP + Acetyl-CoA + HCO3- <=> ADP + Orthophosphate + Malonyl-CoA (R00742, EC 6.4.1.2). Catalysed by acetyl-CoA carboxylase, biotin carboxylase subunit: IR04_06370; acetyl-CoA carboxylase carboxyl transferase subunit alpha: IR04_16360; acetyl-CoA carboxylase carboxyl transferase subunit beta: IR04_10330; acetyl-CoA carboxylase biotin carboxyl carrier protein: IR04_06375.
Acetyl-CoA => alpha-Isopropylmalate. alpha-Isopropylmalate + CoA <=> Acetyl-CoA + 3-Methyl-2-oxobutanoic acid + H2O (R01213, EC 2.3.3.13). Catalysed by 2-isopropylmalate synthase: IR04_17525.
(R)-Lactate => Pyruvate. (R)-Lactate + Acceptor <=> Pyruvate + Reduced acceptor (R00297, EC 1.1.99.6). Catalysed by D-lactate dehydrogenase: IR04_04330.
(R)-Lactate <=> Pyruvate. (R)-Lactate + NAD+ <=> Pyruvate + NADH + H+ (R00704, EC 1.1.1.28). Catalysed by D-lactate dehydrogenase: IR04_00860.
Oxaloacetate <=> Phosphoenolpyruvate. ATP + Oxaloacetate <=> ADP + Phosphoenolpyruvate + CO2 (R00341, EC 4.1.1.49). Catalysed by phosphoenolpyruvate carboxykinase (ATP): IR04_18735.
Phosphoenolpyruvate => Pyruvate. Nucleoside triphosphate + Pyruvate <=> NDP + Phosphoenolpyruvate (R02320, EC 2.7.1.40). Catalysed by pyruvate kinase: IR04_03035, IR04_15175, IR04_07445.
Oxaloacetate => Pyruvate. Oxaloacetate + 2 Sodium cation <=> Pyruvate + CO2 + 2 Sodium cation (R12212, EC 7.2.4.2). Catalysed by oxaloacetate decarboxylase (Na+ extruding) subunit alpha: IR04_07735, IR04_09355; oxaloacetate decarboxylase (Na+ extruding) subunit gamma: IR04_09360, IR04_07730; carboxybiotin decarboxylase: IR04_09350, IR04_07740.
(S)-Malate <=> Fumarate. (S)-Malate <=> Fumarate + H2O (R01082, EC 4.2.1.2). Catalysed by fumarate hydratase, class I: IR04_11815; fumarate hydratase, class II: aspA (IR04_13080).
Fumarate => Succinate. Quinone + Succinate <=> Hydroquinone + Fumarate (R02164, EC 1.3.5.1). Catalysed by succinate dehydrogenase flavoprotein subunit: IR04_18340; succinate dehydrogenase iron-sulfur subunit: IR04_18345; succinate dehydrogenase subunit C: IR04_18350; succinate dehydrogenase subunit D: IR04_18355.
(S)-Lactate => Pyruvate. (S)-Lactate + 2 Ferricytochrome c <=> Pyruvate + 2 Ferrocytochrome c + 2 H+ (R00196, EC 1.1.2.3). Catalysed by L-lactate dehydrogenase (cytochrome): lldD (IR04_04325).
Acetaldehyde <=> Acetyl-CoA. Acetaldehyde + CoA + NAD+ <=> Acetyl-CoA + NADH + H+ (R00228, EC 1.2.1.10). Catalysed by acetaldehyde dehydrogenase / alcohol dehydrogenase: IR04_15305.
Acetaldehyde <=> Acetate. Acetaldehyde + NADP+ + H2O <=> Acetate + NADPH + H+ (R00711, EC 1.2.1.-). Catalysed by aldehyde dehydrogenase: IR04_14270, IR04_09475.
Ethanol <=> Acetaldehyde. Ethanol + NAD+ <=> Acetaldehyde + NADH + H+ (R00754, EC 1.1.1.1). Catalysed by acetaldehyde dehydrogenase / alcohol dehydrogenase: IR04_15305.
(R)-S-Lactoylglutathione => (R)-Lactate. (R)-S-Lactoylglutathione + H2O <=> Glutathione + (R)-Lactate (R01736, EC 3.1.2.6). Catalysed by hydroxyacylglutathione hydrolase: IR04_16325, IR04_11650.
Methylglyoxal => (R)-Lactate. (R)-Lactate <=> Methylglyoxal + H2O (R09796, EC 4.2.1.130). Catalysed by D-lactate dehydratase / protein deglycase: IR04_03875.
(R)-S-Lactoylglutathione <=> Methylglyoxal. (R)-S-Lactoylglutathione <=> Glutathione + Methylglyoxal (R02530, EC 4.4.1.5). Catalysed by lactoylglutathione lyase: IR04_10380.

Modules complete in this genome
Phosphate acetyltransferase-acetate kinase pathway, acetyl-CoA => acetate (M00579)
CAM (Crassulacean acid metabolism), dark (M00168)
Pyruvate oxidation, pyruvate => acetyl-CoA (M00307)
